AGORA2 Streptococcus agalactiae STIR CD 26: Valine, leucine, and isoleucine metabolism
Organism: Streptococcus agalactiae STIR CD 26
12 reactions and 6 genes.

1. acetolactate synthase, EC 2.2.1.6
   H+ + 2 Pyruvate => (S)-2-Acetolactate + CO2  (cytosol)
   Genes: alsS [WP_000140344.1]
   MetaNetX MNXR68259

2. pyruvatethiamin diphosphate acetaldehydetransferase, EC 2.2.1.6
   H+ + Pyruvate + Thiamine diphosphate => CO2 + Hydroxy ethyl Thiamin diphosphate  (cytosol)
   Genes: SAG0130_RS110740 or alsS [WP_000140344.1]
   MetaNetX MNXR73600

3. 3 hydroxyisobutyrate dehydrogenase, EC 1.1.1.31
   3-hydroxy-2-methylpropanoate + NAD+ => 2-methyl-3-oxopropanoate + H+ + NADH  (cytosol)
   Genes: SAG0130_RS114535
   MetaNetX MNXR2960

4. Isoleucine Transaminase, EC 2.6.1.42
   2-Oxoglutarate + L-isoleucine <=> 3-methyl-2-oxopentanoate + L-glutamate  (cytosol)
   Genes: 1154854.3.118_18.peg
   Rhea 24804; KEGG R02199; MetaNetX MNXR96228

5. 2-oxoisovalerate dehydrogenase (acylating; 3-methyl-2-oxopentanoate), EC 1.2.1.25
   3-methyl-2-oxopentanoate + CoA + NAD+ => 2-methylbutanoyl-CoA(4-) + CO2 + NADH  (cytosol)
   MetaNetX MNXR79602

6. Leucine Transaminase, EC 2.6.1.42, 2.6.1.6, 2.6.1.67
   2-Oxoglutarate + L-leucine <=> 4-methyl-2-oxopentanoate + L-glutamate  (cytosol)
   Genes: 1154854.3.118_18.peg
   Rhea 18324; KEGG R01090; MetaNetX MNXR96229

7. 2-oxoisovalerate dehydrogenase (acylating; 4-methyl-2-oxopentaoate), EC 1.2.1.25
   4-methyl-2-oxopentanoate + CoA + NAD+ <=> CO2 + Isovaleryl-CoA + NADH  (cytosol)
   MetaNetX MNXR3955

8. Valine Transaminase, EC 2.6.1.42, 2.6.1.6
   2-Oxoglutarate + L-valine <=> 3-methyl-2-oxobutanoate + L-glutamate  (cytosol)
   Genes: 1154854.3.118_18.peg
   KEGG R01214; MetaNetX MNXR96230

9. ketol-acid reductoisomerase (2-Acetolactate), EC 1.1.1.86
   (S)-2-Aceto-2-hydroxybutanoate + H+ + NADPH <=> (R)-2,3-Dihydroxy-3-methylpentanoate + NADP+  (cytosol)

10. Dihydroxy-acid dehydratase (2,3-dihydroxy-3-methylpentanoate), EC 4.2.1.9
   (R)-2,3-Dihydroxy-3-methylpentanoate => 3-methyl-2-oxopentanoate + H2O  (cytosol)
   MetaNetX MNXR79704

11. 2-Methylacetyl-CoA thiolase, EC 2.3.1.16
   2-methylacetoacetyl-CoA(4-) + CoA => Acetyl-CoA + Propanoyl-CoA  (cytosol)
   Genes: SAG0130_RS118915
   MetaNetX MNXR342

12. (2R,3S)-2-methylmalyl-CoA hydro-lyase (2-methylfumaryl-CoA-forming)
   L-erythro-3-Methylmalyl-CoA <=> H2O + H+ + Mesaconyl-CoA  (cytosol)
   Genes: WP_000667368.1

Genes: alsS, SAG0130_RS110740, SAG0130_RS114535, 1154854.3.118_18.peg, SAG0130_RS118915, WP_000667368.1